One subsystem of 1457233.0 (lanl/friendlyNets), a genome-scale metabolic model of Mucilaginibacter auburnensis: 23 reactions and 13 genes.
The model file names no subsystems; reactions are grouped by the subsystem or pathway that their identifiers have in BiGG, VMH, KEGG or MetaCyc, so a group may be only a fragment of its pathway.

- UroporphyrinogenI + 4 H+ → CoproporphyrinogenI + 4 CO2 in the cytosol. Uroporphyrinogen I carboxy-lyase (EC 4.1.1.37), encoded by WP_100342489.1.
- Cob(I)yrinate diamide + ATP + H+ → Triphosphate + Adenosyl cobyrinate diamide in the cytosol. ATP:cob(I)yrinic acid-a,c-diamide Cobeta-adenosyltransferase (EC 2.5.1.17), encoded by WP_100341457.1.
- 2 5-Aminolevulinate → 2 H2O + H+ + Porphobilinogen in the cytosol. 5-aminolevulinate hydro-lyase (adding 5-aminolevulinate and cyclizing; porphobilinogen-forming) (EC 4.2.1.24), encoded by WP_100342494.1.
- 4 Porphobilinogen + H2O → Hydroxymethylbilane + 4 NH3 in the cytosol. porphobilinogen:(4-[2-carboxyethyl]-3-[carboxymethyl]pyrrol-2-yl)methyltransferase (hydrolysing) (EC 2.5.1.61, 4.3.1.8), encoded by WP_100342875.1.
- Hydroxymethylbilane ⇌ UroporphyrinogenIII + H2O in the cytosol. Hydroxymethylbilane hydro-lyase(cyclizing) (EC 4.2.1.75), encoded by WP_100342121.1.
- 4 H+ + UroporphyrinogenIII → 4 CO2 + CoproporphyrinogenIII in the cytosol. Uroporphyrinogen-III carboxy-lyase (EC 4.1.1.37), encoded by WP_100342489.1.
- CoproporphyrinogenIII + 2 S-Adenosyl-L-methionine → ProtoporphyrinogenIX + 2 5'-Deoxyadenosine + 2 CO2 + 2 L-Methionine in the cytosol. coproporphyrinogen-III:S-adenosyl-L-methionine oxidoreductase(decarboxylating) (EC 1.3.98.3, 1.3.99.22), encoded by WP_100339839.1.
- O2 + 2 H+ + CoproporphyrinogenIII → 2 H2O + 2 CO2 + ProtoporphyrinogenIX in the cytosol. Coproporphyrinogen:oxygen oxidoreductase(decarboxylating) (EC 1.3.3.3), encoded by WP_100341427.1.
- Precorrin 2 + NAD ⇌ Sirohydrochlorin + NADH + 2 H+ in the cytosol. S-Adenosyl-L-methionine:uroporphyrin-III C-methyltransferase (EC 1.3.1.76), encoded by WP_100341481.1.
- Siroheme + 2 H+ ⇌ Sirohydrochlorin + Fe2+ in the cytosol. S-Adenosyl-L-methionine:uroporphyrin-III C-methyltransferase (EC 4.99.1.4), encoded by WP_100341481.1.
- Protoporphyrin + Fe2+ ⇌ Heme + 2 H+ in the cytosol. protoheme ferro-lyase (protoporphyrin-forming) (EC 4.99.1.1), encoded by WP_100341314.1.
- Heme + H2O + Farnesyldiphosphate → hemeO + PPi + H+ in the cytosol. protoheme IX farnesyltransferase (EC 2.5.1.-), encoded by WP_100340137.1.
- 5-Aminolevulinate ⇌ L-Glutamate1-semialdehyde in the cytosol. (S)-4-Amino-5-oxopentanoate 4,5-aminomutase (EC 5.4.3.8), encoded by WP_100342493.1.
- NADPH + H+ + L-Glutamyl-tRNA-Glu ⇌ NADP + L-Glutamate1-semialdehyde + tRNA-Glu in the cytosol. L-glutamate-semialdehyde: NADP+ oxidoreductase(L-glutamyl-tRNA(Glu)-forming) (EC 1.2.1.70), encoded by WP_100342523.1.
- tRNA-Glu + ATP + L-Glutamate → L-Glutamyl-tRNA-Glu + PPi + AMP + H+ in the cytosol. L-Glutamate:tRNA(Glu) ligase (AMP-forming) (EC 6.1.1.17, 6.1.1.24), encoded by WP_100340314.1.
- Cobinamide + ATP + H+ → Adenosyl cobinamide + Triphosphate in the cytosol. ATP:cobinamide Cobeta-adenosyltransferase (EC 2.5.1.17), encoded by WP_100341457.1.
- ATP + Adenosyl cobinamide → Adenosyl cobinamide phosphate + ADP + H+ in the cytosol. Adenosyl cobinamide kinase (EC 2.7.1.156), no gene assigned.
- GTP + Adenosyl cobinamide phosphate → Adenosylcobinamide-GDP + PPi + H+ in the cytosol. Adenosyl cobinamide phosphate guanyltransferase (EC 2.7.7.62), no gene assigned.
- alpha-Ribazole + Adenosylcobinamide-GDP → H+ + GMP + Calomide in the cytosol. Adenosylcobalamin 5'-phosphate synthase (EC 2.7.8.26), no gene assigned.
- Cbl + ATP → Calomide + Triphosphate in the cytosol. ATP:cob(I)alamin Co-beta-adenosyltransferase (EC 2.5.1.17), encoded by WP_100341457.1.
- Nicotinate ribonucleotide + Dimethylbenzimidazole → H+ + Niacin + alpha-Ribazole 5'-phosphate in the cytosol. Nicotinate-nucleotide:dimethylbenzimidazole phospho-D-ribosyltransferase (EC 2.4.2.21), no gene assigned.
- alpha-Ribazole 5'-phosphate + H2O → alpha-Ribazole + Phosphate in the cytosol. alpha-ribazole 5-phosphate phosphatase (EC 3.1.3.73), no gene assigned.
- 7(1)-Hydroxychlorophyll a + NADP → Chlorophyll b + NADPH + H+ in the cytosol. 7(1)-hydroxychlorophyll-a:NADP+ oxidoreductase (EC 1.1.1.294), no gene assigned.

Genes: WP_100342489.1, WP_100342875.1, WP_100342121.1, WP_100341457.1, WP_100340314.1, WP_100340137.1, WP_100342494.1, WP_100341481.1, WP_100342493.1, WP_100339839.1, WP_100341427.1, WP_100342523.1, WP_100341314.1

Subsystem: Porphyrin and chlorophyll metabolism